One subsystem of AGORA2 Salmonella enterica subsp enterica serovar Enteritidis str 33944, a genome-scale metabolic model of Salmonella enterica subsp enterica serovar Enteritidis str 33944, version 2.01: 22 reactions and 51 genes.

1. Aminoacetone:Oxygen Oxidoreductase (Deaminating) (Flavin-Containing), EC 1.4.3.21, 1.4.3.4, 1.4.3.6
   ammonioacetone + Water + O2 -> Hydrogen peroxide + methylglyoxal + Ammonium  (cytosol)
   Genes: WP_001094307.1

2. aspartate kinase, irreversible
   L-aspartate + ATP -> 4-Phospho-L-aspartate + ADP  (cytosol)
   Genes: (SEEE3944_RS28400 or SEEE3944_RS32225 or SEEE3944_RS38565) or (WP_001068659.1 or SEEE3944_RS38445)

3. aspartate-semialdehyde dehydrogenase, EC 1.2.1.11
   L-Aspartate 4-semialdehyde + Nicotinamide adenine dinucleotide phosphate + hydrogenphosphate <-> 4-Phospho-L-aspartate + proton + Nicotinamide adenine dinucleotide phosphate - reduced  (cytosol)
   Genes: (WP_000799940.1 or SEEE3944_RS45015 or WP_001289141.1) or (WP_000799940.1 or SEEE3944_RS45015 or WP_001289141.1)

4. Choline sulfate sulfohydrolase, EC 3.1.6.6
   Choline sulfate + Water -> Choline + proton + sulfate  (cytosol)
   Genes: SEEE3944_RS37300

5. choline dehydrogenase, EC 1.1.1.-, 1.1.1.1
   Choline + Nicotinamide adenine dinucleotide -> betaine aldehyde + proton + Nicotinamide adenine dinucleotide - reduced  (cytosol)
   Genes: WP_000152558.1 or WP_000864924.1 or SEEE3944_RS38175 or SEEE3944_RS43635 or WP_000645184.1 or SEEE3944_RS31040

6. homoserine dehydrogenase (NADH), EC 1.1.1.3
   L-homoserine + Nicotinamide adenine dinucleotide <-> L-Aspartate 4-semialdehyde + proton + Nicotinamide adenine dinucleotide - reduced  (cytosol)
   Genes: (SEEE3944_RS38565 or SEEE3944_RS28400) or (SEEE3944_RS28400 or SEEE3944_RS38565)

7. homoserine dehydrogenase (NADPH), EC 1.1.1.3
   L-homoserine + Nicotinamide adenine dinucleotide phosphate <-> L-Aspartate 4-semialdehyde + proton + Nicotinamide adenine dinucleotide phosphate - reduced  (cytosol)
   Genes: (SEEE3944_RS38565 or SEEE3944_RS28400) or (SEEE3944_RS38565 or SEEE3944_RS28400)

8. homoserine kinase, EC 2.7.1.39
   ATP + L-homoserine -> ADP + proton + O-phosphonato-L-homoserine(2-)  (cytosol)
   Genes: SEEE3944_RS28405 or WP_000241685.1

9. Threonine Synthase, EC 4.2.3.1
   Water + O-phosphonato-L-homoserine(2-) -> hydrogenphosphate + L-threonine  (cytosol)
   Genes: WP_000781109.1 or SEEE3944_RS28410

10. Threonine aldolase
   L-threonine -> Acetaldehyde + Glycine  (cytosol)
   Genes: SEEE3944_RS28830 or WP_000566348.1

11. glycine-cleavage complex, EC 1.4.4.2
   Glycine + proton + Lipoylprotein -> S-Aminomethyldihydrolipoylprotein + Carbon dioxide  (cytosol)
   Genes: SEEE3944_RS36040 or WP_001266937.1

12. glycine cleavage complex, EC 2.1.2.10
   S-Aminomethyldihydrolipoylprotein + 5,6,7,8-Tetrahydrofolate -> Dihydrolipolprotein + 5,10-Methylenetetrahydrofolate + Ammonium  (cytosol)
   Genes: (SEEE3944_RS36050 and SEEE3944_RS36045) or (WP_001028590.1 or SEEE3944_RS40645)

13. glycine-cleavage complex, EC 1.8.1.4
   Dihydrolipolprotein + Nicotinamide adenine dinucleotide -> proton + Lipoylprotein + Nicotinamide adenine dinucleotide - reduced  (cytosol)
   Genes: (SEEE3944_RS36040 and SEEE3944_RS36045) or (unknown gene and SEEE3944_RS36045 and unknown gene) or WP_000972965.1

14. Glycine Hydroxymethyltransferase, Reversible, EC 2.1.2.1
   L-serine + 5,6,7,8-Tetrahydrofolate <-> Glycine + Water + 5,10-Methylenetetrahydrofolate  (cytosol)
   Genes: (WP_000919178.1 or SEEE3944_RS38540 or SEEE3944_RS46415 or WP_000609327.1) or SEEE3944_RS30520

15. glycine C-acetyltransferase irreversible
   Acetyl-CoA + Glycine -> L-2-amino-3-oxobutanoic acid + Coenzyme A  (cytosol)
   Genes: SEEE3944_RS45880

16. L-threonine dehydrogenase, EC 1.1.1.103
   Nicotinamide adenine dinucleotide + L-threonine -> L-2-amino-3-oxobutanoic acid + proton + Nicotinamide adenine dinucleotide - reduced  (cytosol)
   Genes: (SEEE3944_RS45875 or WP_000645990.1) or (SEEE3944_RS45875 or WP_000645990.1)

17. L-Threonine Deaminase, EC 4.3.1.19
   L-threonine -> 2-Oxobutanoate + Ammonium  (cytosol)
   Genes: SEEE3944_RS37155 or SEEE3944_RS37745

18. O-carbamoyl-L-serine ammonia-lyase (decarboxylating; pyruvate-forming)
   Water + proton + O-Carbamoyl-L-serine <-> Carbon dioxide + 2 Ammonium + Pyruvate  (cytosol)
   Genes: WP_000626384.1 or WP_000624273.1 or WP_001681255.1

19. 3-Phospho-D-glycerateNAD+ 2-oxidoreductase, EC 1.1.1.95
   3-Phospho-D-glycerate + Nicotinamide adenine dinucleotide <-> 3-phosphonatooxypyruvate(3-) + proton + Nicotinamide adenine dinucleotide - reduced  (cytosol)
   Genes: SEEE3944_RS36085 or WP_001151627.1

20. Phosphoserine Transaminase, EC 2.6.1.52
   3-phosphonatooxypyruvate(3-) + L-glutamate -> 2-Oxoglutarate + O-Phospho-L-serine  (cytosol)
   Genes: SEEE3944_RS44225

21. Phosphoserine Phosphatase (L-Serine), EC 3.1.3.3
   Water + O-Phospho-L-serine -> hydrogenphosphate + L-serine  (cytosol)
   Genes: WP_001132983.1 or SEEE3944_RS47340 or SEEE3944_RS43210 or SEEE3944_RS28290

22. d_Serine deaminase, EC 4.3.1.18
   D-serine -> Ammonium + Pyruvate  (cytosol)
   Genes: SEEE3944_RS46295 or WP_000427986.1

Subsystem: Glycine, serine, alanine, and threonine metabolism